One subsystem of Chlamydomonas_reinhardtii_SEED_model (FarukEfe/McMasterU-iGEM-2025-Modelling), a genome-scale metabolic model of Chlamydomonas reinhardtii: 9 reactions and 3 genes.
The model file names no subsystems; reactions are grouped by the subsystem or pathway that their identifiers have in BiGG, VMH, KEGG or MetaCyc, so a group may be only a fragment of its pathway.

reaction | equation | compartment | EC | gene rule | PMID
acyl coenzyme A ligase d0 | ATP + CoA + Myristic acid → PPi + AMP + H+ + Myristoyl-CoA | stroma_0 | 6.2.1.3 | Cre03.g182050.t1.2 or Cre13.g566650.t1.2 or Cre12.g507400.t1.2 | -
acyl coenzyme A ligase r0 | ATP + CoA + Myristic acid → PPi + AMP + H+ + Myristoyl-CoA | endoplasmic_Reticulum_0 | 6.2.1.3 | Cre03.g182050.t1.2 or Cre13.g566650.t1.2 or Cre12.g507400.t1.2 | -
acyl coenzyme A ligase x0 | ATP + CoA + Myristic acid → PPi + AMP + H+ + Myristoyl-CoA | peroxisome_0 | 6.2.1.3 | Cre03.g182050.t1.2 or Cre13.g566650.t1.2 or Cre12.g507400.t1.2 | -
acyl coenzyme A ligase d0 | ATP + CoA + ocdca → PPi + AMP + H+ + strcoa | stroma_0 | 6.2.1.3 | Cre03.g182050.t1.2 or Cre13.g566650.t1.2 or Cre12.g507400.t1.2 | -
acyl coenzyme A ligase r0 | ATP + CoA + ocdca → PPi + AMP + H+ + strcoa | endoplasmic_Reticulum_0 | 6.2.1.3 | Cre03.g182050.t1.2 or Cre13.g566650.t1.2 or Cre12.g507400.t1.2 | -
acyl coenzyme A ligase x0 | ATP + CoA + ocdca → PPi + AMP + H+ + strcoa | peroxisome_0 | 6.2.1.3 | Cre03.g182050.t1.2 or Cre13.g566650.t1.2 or Cre12.g507400.t1.2 | -
acyl coenzyme A ligase d0 | ATP + CoA + Docosanoate → PPi + AMP + H+ + Behenoyl-CoA | stroma_0 | 6.2.1.3 | Cre03.g182050.t1.2 or Cre13.g566650.t1.2 or Cre12.g507400.t1.2 | -
acyl coenzyme A ligase r0 | ATP + CoA + Docosanoate → PPi + AMP + H+ + Behenoyl-CoA | endoplasmic_Reticulum_0 | 6.2.1.3 | Cre03.g182050.t1.2 or Cre13.g566650.t1.2 or Cre12.g507400.t1.2 | -
acyl coenzyme A ligase x0 | ATP + CoA + Docosanoate → PPi + AMP + H+ + Behenoyl-CoA | peroxisome_0 | 6.2.1.3 | Cre03.g182050.t1.2 or Cre13.g566650.t1.2 or Cre12.g507400.t1.2 | -

Subsystem: long-chain fatty acid activation